# Phospholipid Biosynthesis CL(14:0/12:0/14:0/12:0) (SMP0580301)

Organism: Escherichia coli HS
Category: Metabolite Pathway / Metabolic

## Description
Phospholipids are membrane components in E. coli. The major phospholipids of E. coli are phosphatidylethanolamine, phosphatidylglycerol, and cardiolipin. All phospholipids contain sn-glycerol-3-phosphate esterified with fatty acids at the sn-1 and sn-2 positions. The reaction starts from a glycerone phosphate (dihydroxyacetone phosphate) produced in glycolysis. The glycerone phosphate is transformed into an sn-glycerol 3-phosphate (glycerol 3 phosphate) by NADPH-driven glycerol-3-phosphate dehydrogenase. sn-Glycerol 3-phosphate is transformed to a 1-acyl-sn-glycerol 3-phosphate (lysophosphatidic acid). This can be achieved by an sn-glycerol-3-phosphate acyltransferase that interacts either with a long-chain acyl-CoA or with an acyl-[acp]. The 1-acyl-sn-glycerol 3-phosphate is transformed into a 1,2-diacyl-sn-glycerol 3-phosphate (phosphatidic acid) through a 1-acylglycerol-3-phosphate O-acyltransferase. This compound is then converted into a CPD-diacylglycerol through a CTP phosphatidate cytididyltransferase. CPD-diacylglycerol can be transformed either into an L-1-phosphatidylserine or an L-1-phosphatidylglycerol-phosphate through a phosphatidylserine synthase or a phosphatidylglycerophosphate synthase, respectively. The L-1-phosphatidylserine transforms into L-1-phosphatidylethanolamine through a phosphatidylserine decarboxylase. On the other hand, L-1-phosphatidylglycerol-phosphate gets transformed into an L-1-phosphatidyl-glycerol through a phosphatidylglycerophosphatase. These 2 products combine to produce a cardiolipin and an ethanolamine. The L-1 phosphatidyl-glycerol can also interact with cardiolipin synthase resulting in a glycerol and a cardiolipin.

## References
PMID 8041620, PMID 9278503, PMID 16738553, PMID 10074094, PMID 6251087, PMID 6997313, PMID 1557036, PMID 2995358, PMID 2002065, PMID 9205837, PMID 3042771, PMID 7610040, PMID 3003065, PMID 8195097, PMID 9097040, PMID 2846511, PMID 8940025